Folate biosynthesis in an organism or community that the file does not name
Subsystem of L_ruminis (behzadk/ParaGEM), a genome-scale metabolic model of an organism or community that the file does not name. It holds 3 reactions.
The model file names no subsystems; reactions are grouped by the subsystem or pathway that their identifiers have in BiGG, VMH, KEGG or MetaCyc, so a group may be only a fragment of its pathway.

reaction | equation | compartment | EC | gene rule | PMID
DHNPA_1: Dihydroneopterin aldolase | Dihydroneopterin → Glycolaldehyde + 2 Amino 4 hydroxy 6 hydroxymethyl 7 8 dihydropteridine | cytosol | - | - | -
DHPS: Dihydropteroate synthase | 4-Aminobenzoate + 2 Amino 4 hydroxy 6 hydroxymethyl 7 8 dihydropteridine → Dihydropteroate + H2O | cytosol | - | - | -
PABB | Chorismate + Ammonium → 4-amino-4-deoxychorismate + H2O | cytosol | 2.6.1.85 | - | -